Purine catabolism in Bacillus cereus Rock3 44
Subsystem of AGORA2 Bacillus cereus Rock3 44, a genome-scale metabolic model of Bacillus cereus Rock3 44, version 2.01. It holds 9 reactions and 13 genes.

reaction | equation | compartment | EC | gene rule | PMID
5AIZCDC: 5aizc decarboxylase | 5-amino-1-(5-phospho-D-ribosyl)imidazole-4-carboxylate + H+ → 5-amino-1-(5-phospho-D-ribosyl)imidazole + CO2 | cytosol | 4.1.1.21 | (BCERE0022_RS01240 and BCERE0022_RS01245) or BCERE0022_RS01245 or BCERE0022_RS01240 | -
ADNUC: adenosine hydrolase | Adenosine + H2O → Adenine + D-ribose | cytosol | 3.2.2.8 | BCERE0022_RS20450 or BCERE0022_RS03920 | -
PUNP2: Purine-Nucleoside Phosphorylase (Deoxyadenosine) | 2-deoxyadenosine + phosphate ⇌ 2-Deoxy-D-ribose 1-phosphate + Adenine | cytosol | 2.4.2.1 | BCERE0022_RS15480 or BCERE0022_RS06245 or BCERE0022_RS04290 or BCERE0022_RS19715 | -
PUNP4: Purine-Nucleoside Phosphorylase (Deoxyguanosine) | Deoxyguanosine + phosphate ⇌ 2-Deoxy-D-ribose 1-phosphate + Guanine | cytosol | 2.4.2.1, 2.4.2.4 | BCERE0022_RS19715 or BCERE0022_RS04290 or BCERE0022_RS15480 or BCERE0022_RS06245 | -
PUNP6: Purine-Nucleoside Phosphorylase (Deoxyinosine) | Deoxyinosine + phosphate ⇌ 2-Deoxy-D-ribose 1-phosphate + Hypoxanthine | cytosol | 2.4.2.1, 2.4.2.4 | BCERE0022_RS06245 or BCERE0022_RS15480 or BCERE0022_RS04290 or BCERE0022_RS19715 | -
PUNP5: Purine-Nucleoside Phosphorylase (Inosine) | Inosine + phosphate ⇌ Hypoxanthine + alpha-D-Ribose 1-phosphate | cytosol | 2.4.2.1, 2.4.2.15 | BCERE0022_RS19715 or BCERE0022_RS04290 or BCERE0022_RS06245 or BCERE0022_RS15480 | -
PUNP3: Purine-Nucleoside Phosphorylase (Guanosine) | Guanosine + phosphate ⇌ Guanine + alpha-D-Ribose 1-phosphate | cytosol | 2.4.2.1, 2.4.2.15 | BCERE0022_RS15480 or BCERE0022_RS06245 or BCERE0022_RS19715 or BCERE0022_RS04290 | -
NTD11: 5-Nucleotidase (IMP) | H2O + IMP → Inosine + phosphate | cytosol | 3.1.3.5, 3.1.3.99 | BCERE0022_RS16060 or BCERE0022_RS05940 | -
XPPTr: Xanthine phosphoribosyltransferase, reversible | Diphosphate + Xanthosine 5-phosphate ⇌ 5-Phospho-alpha-D-ribose 1-diphosphate + Xanthine | cytosol | 2.4.2.22, 2.4.2.8 | (BCERE0022_RS19385 or BCERE0022_RS00375) or BCERE0022_RS06630 | -